traumatin and (Z)-3-hexen-1-yl acetate biosynthesis in an organism or community that the file does not name
Subsystem of filtered-Reactions.tbl (DriesClose/Validation-PaRMMoSaHN), a genome-scale metabolic model of an organism or community that the file does not name. It holds 4 reactions and 5 genes.

1. Ethanol:NADP+ oxidoreductase (rxn00536_c0), EC 1.1.1.2
   NADP + Ethanol <-> H+ + NADPH + Acetaldehyde  (cytosol)
   Genes: KDHFCO_12640

2. Glycerol:NADP+ oxidoreductase (rxn00765_c0), EC 1.1.1.21, 1.1.1.139
   NADP + Glycerol <-> H+ + NADPH + D-Glyceraldehyde  (cytosol)
   Genes: KDHFCO_01455 or KDHFCO_01865 or KDHFCO_06540 or KDHFCO_10675 or KDHFCO_12640

3. indole-3-ethanol:NADP+ oxidoreductase (rxn01939_c0), EC 1.1.1.2
   NADP + Tryptophol <-> H+ + NADPH + Indoleacetaldehyde  (cytosol)
   Genes: KDHFCO_12640

4. 6-Hydroxyhexanoate:NADP+ oxidoreductase (rxn03546_c0), EC 1.1.1.2
   NADP + 6-Hydroxyhexanoate <-> H+ + NADPH + 6-Oxohexanoate  (cytosol)
   Genes: KDHFCO_12640